One subsystem of iETEC_1333 (pascalaldo/bigg_models_data), a genome-scale metabolic model of an organism or community that the file does not name: 47 reactions and 25 genes.
The model file names no subsystems; reactions are grouped by the subsystem or pathway that their identifiers have in BiGG, VMH, KEGG or MetaCyc, so a group may be only a fragment of its pathway.

- 1,4-alpha-D-glucan [extracellular space] => 1,4-alpha-D-glucan [periplasm]. 1,4-alpha-D-glucan transport via diffusion (extracellular to periplasm) irreversible (EC 2.4.1.161), encoded by ETEC_4291.
- N-Acetylneuraminate [extracellular space] <=> N-Acetylneuraminate [periplasm]. N-acetylneuraminate transport via diffusion (extracellular to periplasm), encoded by ETEC_4623 or ETEC_0997 or ETEC_2349.
- Adenosine [extracellular space] <=> Adenosine [periplasm]. adenosine transport via diffusion (extracellular to periplasm), encoded by ETEC_0464.
- Adenosylcobalamin [extracellular space] + H+ [periplasm] => Adenosylcobalamin [periplasm] + H+ [cytosol]. Adenosylcobalimin transport via ton system (extermal), encoded by ETEC_4234 and (ETEC_1354 and ETEC_3278 and ETEC_3279).
- aerobactin minus Fe3 [periplasm] + H+ [periplasm] => aerobactin minus Fe3 [extracellular space] + H+ [cytosol]. aerobactin secretion (to extracellular), no gene assigned.
- Aerobactin [extracellular space] + H+ [periplasm] => Aerobactin [periplasm] + H+ [cytosol]. aerobactin transport via ton system (extracellular), no gene assigned.
- Cobinamide [extracellular space] + H+ [periplasm] => Cobinamide [periplasm] + H+ [cytosol]. Cobinamide transport via ton system (extermal), encoded by ETEC_4234 and (ETEC_1354 and ETEC_3278 and ETEC_3279).
- Cob(I)alamin [extracellular space] + H+ [periplasm] => Cob(I)alamin [periplasm] + H+ [cytosol]. Cob(1)alamin transport via ton system (extermal), encoded by ETEC_4234 and (ETEC_1354 and ETEC_3278 and ETEC_3279).
- Chloramphenicol [periplasm] + H+ [periplasm] => Chloramphenicol [extracellular space] + H+ [cytosol]. Chloramphenicol transport via TolC system, encoded by ETEC_0515 and ETEC_2574 and ETEC_3307.
- coprogen [extracellular space] + H+ [periplasm] => coprogen [periplasm] + H+ [cytosol]. Coprogen transport via ton system (extracellular), encoded by ETEC_1167 and (ETEC_1354 and ETEC_3278 and ETEC_3279).
- Cu+ [cytosol] + H+ [extracellular space] => Cu+ [extracellular space] + H+ [cytosol]. copper transport out via proton antiport, encoded by ETEC_0600 and ETEC_0601 and ETEC_0602 and ETEC_0603.
- Deoxyadenosine [extracellular space] <=> Deoxyadenosine [periplasm]. deoxyadenosine transport via diffusion (extracellular to periplasm), encoded by ETEC_0464.
- Deoxycytidine [extracellular space] <=> Deoxycytidine [periplasm]. deoxycytidine transport via diffusion (extracellular to periplasm), encoded by ETEC_0464.
- Dodecanoate (n-C12:0) [extracellular space] => Dodecanoate (n-C12:0) [periplasm]. Fatty acid (dodecanoate) transport via facilitated irreversible diffusion (extracellular to periplasm), encoded by ETEC_2479.
- doxorubicin [periplasm] + H+ [periplasm] => doxorubicin [extracellular space] + H+ [cytosol]. Doxorubicin transport via TolC system, encoded by ETEC_0515 and ETEC_2574 and ETEC_3307.
- Deoxyuridine [extracellular space] <=> Deoxyuridine [periplasm]. deoxyuridine transport via diffusion (extracellular to periplasm), encoded by ETEC_0464.
- Fe(III)dicitrate [extracellular space] + H+ [periplasm] => Fe(III)dicitrate [periplasm] + H+ [cytosol]. ferric-dicitrate transport via ton system (extracellular), encoded by ETEC_3162 and (ETEC_1354 and ETEC_3278 and ETEC_3279).
- ferric 2,3-dihydroxybenzoylserine [extracellular space] + H+ [periplasm] => ferric 2,3-dihydroxybenzoylserine [periplasm] + H+ [cytosol]. ferric 2,3-dihydroxybenzoylserine transport via ton system (extracellular), encoded by (ETEC_0872 and (ETEC_1354 and ETEC_3278 and ETEC_3279)) or (ETEC_2290 and (ETEC_1354 and ETEC_3278 and ETEC_3279)).
- Fe(III)hydroxamate [extracellular space] + H+ [periplasm] => Fe(III)hydroxamate [periplasm] + H+ [cytosol]. Fe(III)hydroxamine transport via ton system (extracellular), encoded by ETEC_0146 and (ETEC_1354 and ETEC_3278 and ETEC_3279).
- Ferrichrome [extracellular space] + H+ [periplasm] => Ferrichrome [periplasm] + H+ [cytosol]. ferrichrome transport via ton system (extracellular), encoded by ETEC_0146 and (ETEC_1354 and ETEC_3278 and ETEC_3279).
- Fe-enterobactin [extracellular space] + H+ [periplasm] => Fe-enterobactin [periplasm] + H+ [cytosol]. Fe-enterobactin transport via ton system (extracellular), encoded by ETEC_0613 and (ETEC_1354 and ETEC_3278 and ETEC_3279).
- ferroxamine [extracellular space] + H+ [periplasm] => ferroxamine [periplasm] + H+ [cytosol]. ferroxamine transport via ton system (extracellular), encoded by ETEC_0146 and (ETEC_1354 and ETEC_3278 and ETEC_3279).
- fusidic acid [periplasm] + H+ [periplasm] => fusidic acid [extracellular space] + H+ [cytosol]. Fusidic acid transport via TolC system, encoded by ETEC_0515 and ETEC_2574 and ETEC_3307.
- Guanine [extracellular space] <=> Guanine [periplasm]. Guanine transport via diffusion (extracellular to periplasm), encoded by ETEC_0464.
- Hexadecanoate (n-C16:0) [extracellular space] => Hexadecanoate (n-C16:0) [periplasm]. Hexadecanoate transport via facilitated irreversible diffusion (extracellular to periplasm), encoded by ETEC_2479.
- Hexadecenoate (n-C16:1) [extracellular space] => Hexadecenoate (n-C16:1) [periplasm]. Hexadecenoate transport via facilitated irreversible diffusion (extracellular to periplasm), encoded by ETEC_2479.
- Inosine [extracellular space] <=> Inosine [periplasm]. inosine transport via diffusion (extracellular to periplasm), encoded by ETEC_0464.
- Maltohexaose [extracellular space] => Maltohexaose [periplasm]. maltohexaose transport via diffusion (extracellular to periplasm) irreversible, encoded by ETEC_4291.
- Maltopentaose [extracellular space] => Maltopentaose [periplasm]. maltopentaoseMaltotriose transport via diffusion (extracellular to periplasm) irreversible, encoded by ETEC_4291.
- Maltotriose [extracellular space] => Maltotriose [periplasm]. Maltotriose transport via diffusion (extracellular to periplasm) irreversible, encoded by ETEC_4291.
- Maltotetraose [extracellular space] => Maltotetraose [periplasm]. maltotetraoseMaltotriose transport via diffusion (extracellular to periplasm) irreversible, encoded by ETEC_4291.
- Maltose [extracellular space] => Maltose [periplasm]. maltoseMaltotriose transport via diffusion (extracellular to periplasm) irreversible, encoded by ETEC_4291.
- H+ [periplasm] + minocycline [periplasm] => H+ [cytosol] + minocycline [extracellular space]. Minocycline transport via TolC system, encoded by ETEC_0515 and ETEC_2574 and ETEC_3307.
- myo-Inositol hexakisphosphate [extracellular space] => myo-Inositol hexakisphosphate [periplasm]. myo-inositol phosphate transport via diffusion (extracellular to periplasm), no gene assigned.
- octadecanoate (n-C18:0) [extracellular space] => octadecanoate (n-C18:0) [periplasm]. Octadecanoate transport via facilitated irreversible diffusion (extracellular to periplasm), encoded by ETEC_2479.
- octadecenoate (n-C18:1) [extracellular space] => octadecenoate (n-C18:1) [periplasm]. Octadecenoate (n-C18:1) transport via facilitated irreversible diffusion (extracellular to periplasm), encoded by ETEC_2479.
- Protoheme [periplasm] => Protoheme [extracellular space]. protoheme transport irreversible out via diffusion (periplasm to extracellular), no gene assigned.
- tetradecanoate (n-C14:0) [extracellular space] => tetradecanoate (n-C14:0) [periplasm]. Tetradecanoate transport via facilitated irreversible diffusion (extracellular to periplasm), encoded by ETEC_2479.
- tetradecenoate (n-C14:1) [extracellular space] => tetradecenoate (n-C14:1) [periplasm]. Tetradecenoate transport via facilitated irreversible diffusion (extracellular to periplasm), encoded by ETEC_2479.
- H+ [periplasm] + tetracycline [periplasm] => H+ [cytosol] + tetracycline [extracellular space]. Tetracycline transport via TolC system, encoded by ETEC_0515 and ETEC_2574 and ETEC_3307.
- Uridine [extracellular space] <=> Uridine [periplasm]. uridine transport via diffusion (extracellular to periplasm), encoded by ETEC_0464.
- H+ [periplasm] + Salmochelin-S4-Fe-III [extracellular space] => H+ [cytosol] + Salmochelin-S4-Fe-III [periplasm]. Salmochelin S4 Fe III transport via ton system extracellular, encoded by (ETEC_0613 or ETEC_2290) and (ETEC_1354 and ETEC_3278 and ETEC_3279).
- 4-Hydroxyphenylacetate [extracellular space] <=> 4-Hydroxyphenylacetate [periplasm]. 4-hydroxyphenylacetate transport via diffusion (extracellular to periplasm), encoded by ETEC_0264 or ETEC_0997 or ETEC_1451 or ETEC_2349.
- novobiocin [extracellular space] <=> novobiocin [periplasm]. Novobiocin transport via diffusion (extracellular to periplasm), spontaneous (no gene).
- H+ [periplasm] + novobiocin [periplasm] => H+ [cytosol] + novobiocin [extracellular space]. Novobiocin transport via TolC system, encoded by ETEC_0515 and ETEC_2574 and ETEC_3307.
- rifampin [extracellular space] <=> rifampin [periplasm]. Rifampin transport via diffusion (extracellular to periplasm), spontaneous (no gene).
- H+ [periplasm] + rifampin [periplasm] => H+ [cytosol] + rifampin [extracellular space]. Rifampin transport via TolC system, encoded by ETEC_0515 and ETEC_2574 and ETEC_3307.

Genes: ETEC_4291, ETEC_4623, ETEC_0997, ETEC_2349, ETEC_0464, ETEC_4234, ETEC_1354, ETEC_3278, ETEC_3279, ETEC_0515, ETEC_2574, ETEC_3307, ETEC_1167, ETEC_0600, ETEC_0601, ETEC_0602, ETEC_0603, ETEC_2479, ETEC_3162, ETEC_0872, ETEC_2290, ETEC_0146, ETEC_0613, ETEC_0264, ETEC_1451

Subsystem: Transport, Outer Membrane